Ylipolytica (BioSystemsUM/merlinv4_paper): Oxidative Phosphorylation
Organism: Yarrowia lipolytica CLIB122
17 reactions and 46 genes.

reaction | equation | compartment | EC | gene rule | PMID
ATPS3g: ATP synthase Golgi Apparatus | 3 H [cytoplasm] + ADP [Golgi] + Phosphate [Golgi] -> ATP [Golgi] + H2O [Golgi] + 2 H [Golgi] | several | 3.6.3.14 | (YALI0A09900g) and (YALI0A11143g) and (YALI0B03982g) and (YALI0B06831g) and (YALI0B11913g) and (YALI0B21527g) and (YALI0D00583g) | -
ATPS3v: ATP synthase vacuole | 3 H [cytoplasm] + ADP [vacuole] + Phosphate [vacuole] -> ATP [vacuole] + H2O [vacuole] + 2 H [vacuole] | several | 3.6.3.14 | (YALI0A09900p and YALI0A11143p and YALI0B03982p and YALI0B06831p and YALI0B11913p and YALI0B21527p and YALI0D00583p | -
FDNG: formate dehydrogenase cytosolicmitochondrial | H [cytoplasm] + Formate [cytoplasm] + Ubiquinone_6 [mitochondrion] -> CO2 [cytoplasm] + Ubiquinol_6 [mitochondrion] | several | 1.2.2.1 | - | -
ATPS3m: ATP synthase mitochondrial | 3 H [cytoplasm] + ADP [mitochondrion] + Phosphate [mitochondrion] -> 2 H [mitochondrion] + H2O [mitochondrion] + ATP [mitochondrion] | several | 3.6.3.14 | (YALI0A09900p and YALI0A11143p and YALI0B03982p and YALI0B06831p and YALI0B11913p and YALI0B21527p and YALI0D00583p | -
FUM: fumarase | H2O + Fumarate <-> L_Malate | cytoplasm | 4.2.1.2 | YALI0C06776g | -
MDH: malate dehydrogenase | NAD+ + L_Malate <-> H + Nicotinamide adenine dinucleotide reduced + Oxaloacetate | cytoplasm | 1.1.1.299, 1.1.1.37 | YALI0D16753g and YALI0E14190g | -
NADH2_u6cm: NADH dehydrogenase cytosolicmitochondrial | H [cytoplasm] + Nicotinamide adenine dinucleotide reduced [cytoplasm] + Ubiquinone_6 [mitochondrion] -> NAD+ [cytoplasm] + Ubiquinol_6 [mitochondrion] | several | 1.6.99.3 | (YALI0B00792g) or (YALI0B20372g) or (YALI0D00737g) or (YALI0D05467g) or (YALI0E05599g) or (YALI0F00924g) or (YALI0F02123g) | -
PPA: inorganic diphosphatase | H2O + Diphosphate -> H + 2 Phosphate | cytoplasm | 3.6.1.1 | (YALI0C11803g) or (YALI0F13541g) | -
MDHp: malate dehydrogenase peroxisomal | L_Malate + NAD+ <-> H + Oxaloacetate + Nicotinamide adenine dinucleotide reduced | peroxisome | 1.1.1.299, 1.1.1.37 | YALI0E14190g | -
NADH2_u6m: NADH dehydrogenase mitochondrial | H + Nicotinamide adenine dinucleotide reduced + Ubiquinone_6 -> NAD+ + Ubiquinol_6 | mitochondrion | 1.6.99.3 | (YALI0B00792g) or (YALI0B20372g) or (YALI0D00737g) or (YALI0D05467g) or (YALI0E05599g) or (YALI0F00924g) or (YALI0F02123g) | -
PPAm: inorganic diphosphatase | H2O + Diphosphate -> H + 2 Phosphate | mitochondrion | 3.6.1.1 | (YALI0C11803g) or (YALI0F13541g) | -
SUCD1m: succinate dehydrogenase | Succinate + FAD -> Fumarate + FADH2 | mitochondrion | 1.3.5.1 | (YALI0A14784g and YALI0E29667g and YALI0D11374g and YALI0D23397g) or (YALI0E29667g and YALI0D11374g and YALI0D23397g) | -
FUMm: fumarase mitochondrial | H2O + Fumarate <-> L_Malate | mitochondrion | 4.2.1.2 | YALI0C06776g | -
MDHm: malate dehydrogenase mitochondrial | NAD+ + L_Malate <-> H + Nicotinamide adenine dinucleotide reduced + Oxaloacetate | mitochondrion | 1.1.1.299, 1.1.1.37 | YALI0D16753g | -
SUCD3_u6m: succinate dehydrogenase ubiquinone 6 mitochondrial | Ubiquinone_6 + FADH2 <-> Ubiquinol_6 + FAD | mitochondrion | 1.3.5.1 | (YALI0A14784g and YALI0E29667g and YALI0D11374g and YALI0D23397g) or (YALI0E29667g and YALI0D11374g and YALI0D23397g) | -
CYOOm: cytochrome c oxidase mitochondrial | 6 H [mitochondrion] + 4 Ferrocytochrome_c [mitochondrion] + O2 [mitochondrion] -> 6 H [cytoplasm] + 2 H2O [mitochondrion] + 4 Ferricytochrome_c [mitochondrion] | several | - | YALI0E10144g and YALI0E12628g and YALI0E16709g and YALI0E19723g and YALI0F03201g and YALI0F03567g and YALI0F04103g and YALI0F04 | -
CYOR_u6m: ubiquinol 6 cytochrome c reductase | 1.5 H [mitochondrion] + Ubiquinol_6 [mitochondrion] + 2 Ferricytochrome_c [mitochondrion] -> 1.5 H [cytoplasm] + Ubiquinone_6 [mitochondrion] + 2 Ferrocytochrome_c [mitochondrion] | several | - | YALI0A02915g and YALI0A17468g and YALI0B01540g and YALI0C12210g and YALI0E34037g and YALI0F01771g and YALI0F08613g and YALI0F24 | -

Genes: YALI0A09900g, YALI0A11143g, YALI0B03982g, YALI0B06831g, YALI0B11913g, YALI0B21527g, YALI0D00583g, YALI0A09900p, YALI0A11143p, YALI0B03982p, YALI0B06831p, YALI0B11913p, YALI0B21527p, YALI0D00583p, YALI0C06776g, YALI0E10144g, YALI0E12628g, YALI0E16709g, YALI0E19723g, YALI0F03201g, YALI0F03567g, YALI0F04103g, YALI0F04, YALI0A02915g, YALI0A17468g, YALI0B01540g, YALI0C12210g, YALI0E34037g, YALI0F01771g, YALI0F08613g, YALI0F24, YALI0D16753g, YALI0E14190g, YALI0B00792g, YALI0B20372g, YALI0D00737g, YALI0D05467g, YALI0E05599g, YALI0F00924g, YALI0F02123g, YALI0C11803g, YALI0F13541g, YALI0A14784g, YALI0E29667g, YALI0D11374g, YALI0D23397g